Pseudomonas_aeruginosa_W45909_SEED_model (liaochen1988/Source_code_for_Pseudomonas_Metabolomics_Paper): Propanoate metabolism
Organism: Pseudomonas aeruginosa
14 reactions and 17 genes.
The model file names no subsystems; reactions are grouped by the subsystem or pathway that their identifiers have in BiGG, VMH, KEGG or MetaCyc, so a group may be only a fragment of its pathway.

1. 2S 3R 3 hydroxybutane 1 2 3 tricarboxylate pyruvate lyase succinate forming (rxn00289_c0), EC 4.1.3.30
   Methylisocitrate ⇌ Pyruvate + Succinate  (cytosol_0)
   Genes: fig|287.6636.peg.4779

2. Malonyl CoA pyruvate carboxytransferase (rxn00258_c0), EC 2.1.3.1
   Pyruvate + Malonyl-CoA ⇌ Acetyl-CoA + Oxaloacetate  (cytosol_0)
   Genes: fig|287.6636.peg.427

3. (S)-2-Methyl-3-oxopropanoyl-CoA:pyruvate carboxyltransferase (rxn00678_c0), EC 2.1.3.1
   Pyruvate + D-methylmalonyl-CoA ⇌ Oxaloacetate + Propionyl-CoA  (cytosol_0)
   Genes: fig|287.6636.peg.427

4. propanoyl CoA oxaloacetate C propanoyltransferase thioester hydrolysing 1 carboxyethyl forming (rxn00679_c0), EC 2.3.3.5, 4.1.3.31
   H2O + Oxaloacetate + Propionyl-CoA → CoA + H+ + 2-Methylcitrate  (cytosol_0)
   Genes: fig|287.6636.peg.4780

5. 2-Hydroxybutane-1,2,3-tricarboxylate hydro-lyase (rxn03060_c0), EC 4.2.1.79
   2-Methylcitrate ⇌ H2O + cis-2-Methylaconitate  (cytosol_0)
   Genes: fig|287.6636.peg.4783

6. (2S,3R)-3-Hydroxybutane-1,2,3-tricarboxylate hydro-lyase (rxn03061_c0), EC 4.2.1.99
   Methylisocitrate ⇌ H2O + cis-2-Methylaconitate  (cytosol_0)
   Genes: fig|287.6636.peg.3809 or fig|287.6636.peg.3572

7. propanoyl CoA phosphate propanoyltransferase (rxn00670_c0), EC 2.3.1.-, 2.3.1.222, 2.3.1.8
   Phosphate + Propionyl-CoA ⇌ CoA + Propionyl phosphate  (cytosol_0)
   Genes: fig|287.6636.peg.4742

8. ATP propanoate phosphotransferase (rxn00985_c0), EC 2.7.2.1, 2.7.2.15
   ATP + Propionate ⇌ ADP + Propionyl phosphate  (cytosol_0)
   Genes: fig|287.6636.peg.2584 or fig|287.6636.peg.4741

9. Propanoate:CoA ligase (ADP-forming) (rxn00669_c0), EC 6.2.1.13
   ATP + CoA + Propionate ⇌ ADP + Phosphate + Propionyl-CoA  (cytosol_0)
   Genes: unknown gene and fig|287.6636.peg.1533

10. 3 oxopropanoate NADP oxidoreductase CoA malonylating (rxn00532_c0), EC 1.2.1.-, 1.2.1.18, 1.2.1.75
   NADP + CoA + 3-Oxopropanoate ⇌ NADPH + H+ + Malonyl-CoA  (cytosol_0)
   Genes: fig|287.6636.peg.1976

11. (S)-Methylmalonyl-CoA hydrolase (rxn01995_c0), EC 3.1.2.17
   H2O + D-methylmalonyl-CoA ⇌ CoA + H+ + Methylmalonate  (cytosol_0)
   Genes: fig|287.6636.peg.1294 or fig|287.6636.peg.2448 or fig|287.6636.peg.6390

12. Propane-1,3-diol:NAD+ 1-oxidoreductase (rxn01710_c0), EC 1.1.1.1, 1.1.1.202
   NADH + H+ + Propanal ⇌ NAD + Optal  (cytosol_0)
   Genes: fig|287.6636.peg.3085

13. 2-Hydroxybutyrate:NAD+ oxidoreductase (rxn00741_c0), EC 1.1.1.27
   NAD + 2-Hydroxybutyrate ⇌ NADH + H+ + 2-Oxobutyrate  (cytosol_0)
   Genes: fig|287.6636.peg.2894 or fig|287.6636.peg.5549

14. propanoyl CoA formate C propanoyltransferase (rxn04794_c0), EC 2.3.1.-, 2.3.1.54
   CoA + 2-Oxobutyrate → Propionyl-CoA + Formate  (cytosol_0)
   Genes: unknown gene